One subsystem of SRR9275559.asm1 (Gibbons-Lab/2021_microbiome_course_data), a genome-scale metabolic model of an organism or community that the file does not name: 13 reactions and 8 genes.
The model file names no subsystems; reactions are grouped by the subsystem or pathway that their identifiers have in BiGG, VMH, KEGG or MetaCyc, so a group may be only a fragment of its pathway.

- Butanol + NADP+ -> Butanal + H+ + NADPH in the cytosol. Alcohol dehydrogenase (butanol) NADP depnedent (EC 1.1.1.-, 1.1.1.1, 1.1.1.188, 1.1.1.2, 1.1.1.21), encoded by k141_55_5. KEGG R03545; MetaNetX MNXR95729.
- Butanal + H+ + NADH <-> 1-Butanol + NAD+ in the cytosol. Butanol synthase (EC 1.1.1.-), encoded by k141_55_5. Rhea 33199, 33200; KEGG R03544; MetaNetX MNXR95728.
- Butanal + H+ + NADPH -> 1-Butanol + NADP+ in the cytosol. Butanol synthase (NADPH) (EC 1.1.1.-, 1.1.1.1, 1.1.1.188, 1.1.1.2, 1.1.1.21), encoded by k141_11_15 or k141_55_5. KEGG R03545; MetaNetX MNXR95729.
- (R)-3-Hydroxybutanoate + NAD+ <-> Acetoacetate + H+ + NADH in the cytosol. 3-HYDROXYBUTYRATE-DEHYDROGENASE-RXN (EC 1.1.1.30), encoded by k141_26_6. Rhea 20521, 20522; KEGG R01361; MetaNetX MNXR96232.
- Butanoyl-CoA + H+ + NADPH -> Butanal + CoA + NADP+ in the cytosol. BNOCA, encoded by k141_55_5.
- Butanoyl-CoA + H+ + NADH -> Butanal + CoA + NAD+ in the cytosol. Butyryl-coA reductase (NADH) (EC 1.2.1.10, 1.2.1.57, 1.2.1.87), encoded by k141_55_5. Rhea 22968, 22969; KEGG R01172; MetaNetX MNXR96320.
- R R 2 3 Butanediol + NAD+ <-> R Acetoin + H+ + NADH in the cytosol. R R  butanediol dehydrogenase (EC 1.1.1.4), encoded by k141_55_1. MetaNetX MNXR96327.
- ATP + Butyrate (n-C4:0) <-> ADP + Butanoyl phosphate in the cytosol. Butyrate kinase (EC 2.7.2.7), no gene assigned. MetaNetX MNXR96349.
- Butanoyl-CoA + Phosphate <-> Butanoyl phosphate + CoA in the cytosol. Phosphate butyryltransferase (EC 2.3.1.19), encoded by k141_56_11. Rhea 20892, 20893; KEGG R01174; MetaNetX MNXR102390.
- Acetoacetyl-CoA + H+ + NADPH <-> (S)-3-Hydroxybutanoyl-CoA + NADP+ in the cytosol. 3-Hydroxybutanoyl-CoA:NADP+ oxidoreductase (EC 1.1.1.157, 1.1.1.35), encoded by k141_31_68. Rhea 16197, 16198; KEGG R01976; MetaNetX MNXR100565.
- CO2 + H2O <-> H+ + Bicarbonate in the cytosol. HCO3 equilibration reaction (EC 4.2.1.1), encoded by k141_72_11 (can also be spontaneous). Rhea 10748, 10749; KEGG R00132, R10092; MetaNetX MNXR100482.
- Hydroxymethylglutaryl CoA -> Acetoacetate + Acetyl-CoA in the cytosol. HMGL_2, encoded by k141_31_68.
- Acetaldehyde + Acetyl-CoA + H+ + NADH <-> S-acetoin + CoA + NAD+ in the cytosol. AAAN, encoded by k141_58_94.

Genes: k141_58_94, k141_55_5, k141_26_6, k141_55_1, k141_11_15, k141_31_68, k141_72_11, k141_56_11

Subsystem: Butanoate metabolism